De Novo Triacylglycerol Biosynthesis TG(18:1(11Z)/22:2(13Z,16Z)/22:6(4Z,7Z,10Z,13Z,16Z,19Z)) (SMP0090372, PW091392)

Organism: Rattus norvegicus
Category: Metabolic

Description:
A triglyceride (TG, triacylglycerol, TAG, or triacylglyceride) is an ester derived from glycerol and three fatty acids. Triglycerides are the main constituents of body fat in humans and other animals, as well as vegetable fat. They are also present in the blood to enable the bidirectional transference of adipose fat and blood glucose from the liver, and are a major component of human skin oils (Wikipedia). De novo biosynthesis of triglycerides is also known as the phosphatidic acid pathway, and it is mainly associated with the liver and adipose tissue. All membrane-localized enzymes are coloured dark green in the image. First, dihydroxyacetone phosphate (or glycerone phosphate) from glycolysis is used by the cytosolic enzyme glycerol-3-phosphate dehydrogenase [NAD(+)] to synthesize sn-glycerol 3-phosphate. Second, the mitochondrial outer membrane enzyme glycerol-3-phosphate acyltransferase esterifies an acyl-group to the sn-1 position of sn-glycerol 3-phosphate to form 1-acyl-sn-glycerol 3-phosphate (lysophosphatidic acid or LPA). The next three steps are localized to the endoplasmic reticulum membrane. The enzyme 1-acyl-sn-glycerol-3-phosphate acyltransferase converts LPA into phosphatidic acid (1,2-diacyl-sn-glycerol 3-phosphate) by esterifying an acyl-group to the sn-2 position of the glycerol backbone. Next, magnesium-dependent phosphatidate phosphatase catalyzes the conversion of phosphatidic acid into diacylglycerol. Last, the enzyme diacylglycerol O-acyltransferase synthesizes triacylglycerol from diacylglycerol and a fatty acyl-CoA.

Proteins:
Glycerol-3-phosphate dehydrogenase [NAD(+)] (Gpd1l, D3ZAP9); Glycerol-3-phosphate acyltransferase 2, mitochondrial (Gpat2, D3ZI76); 1-acylglycerol-3-phosphate O-acyltransferase 1; Lipin 2; Diacylglycerol O-acyltransferase 1 (Dgat1, Q9ERM3)

Metabolites:
Coenzyme A; DG(18:1(11Z)/22:2(13Z,16Z)/0:0); Dihydroxyacetone phosphate; Docosadienoyl-CoA; Docosahexaenoyl-CoA; Glycerol 3-phosphate; Hydrogen Ion; LPA(18:1(11Z)/0:0); NAD; NADH; PA(18:1(11Z)/22:2(13Z,16Z)); Phosphate; TG(18:1(11Z)/22:2(13Z,16Z)/22:6(4Z,7Z,10Z,13Z,16Z,19Z)); Water; cis-Vaccenoyl-CoA

Steps:
1. NADH + Dihydroxyacetone phosphate + Hydrogen Ion => NAD + Glycerol 3-phosphate; catalyst: Glycerol-3-phosphate dehydrogenase [NAD(+)], cytoplasmic (Gpd1l)
2. Glycerol 3-phosphate + cis-Vaccenoyl-CoA => Coenzyme A + LPA(18:1(11Z)/0:0); catalyst: Glycerol-3-phosphate acyltransferase 2, mitochondrial (Gpat2)
3. Transport: LPA(18:1(11Z)/0:0) [Mitochondrial Outer Membrane] => LPA(18:1(11Z)/0:0) [Endoplasmic Reticulum Membrane]
4. Docosadienoyl-CoA + LPA(18:1(11Z)/0:0) => Coenzyme A + PA(18:1(11Z)/22:2(13Z,16Z)); catalyst: 1-acylglycerol-3-phosphate O-acyltransferase 1
5. PA(18:1(11Z)/22:2(13Z,16Z)) + Water => DG(18:1(11Z)/22:2(13Z,16Z)/0:0) + Phosphate; catalyst: Lipin 2
6. DG(18:1(11Z)/22:2(13Z,16Z)/0:0) + Docosahexaenoyl-CoA => Coenzyme A + TG(18:1(11Z)/22:2(13Z,16Z)/22:6(4Z,7Z,10Z,13Z,16Z,19Z)); catalyst: Diacylglycerol O-acyltransferase (Dgat1)

Linked pathways:
Glycolysis via Dihydroxyacetone phosphate